AGORA2 Acinetobacter baumannii NIPH 70: Citric acid cycle
Organism: Acinetobacter baumannii NIPH 70
21 reactions and 22 genes.

1. succinate dehyrdogenase, EC 1.3.99.1
   FADH2 + Ubiquinone-8 <-> FAD + Ubiquinol-8  (cytosol)
   Genes: (F915_RS09535 and F915_RS09540) or F915_RS09525 or F915_RS09530

2. 3-Carboxy-1-hydroxypropyl-ThPP:lipoamide, EC 1.2.4.2
   3-Carboxy-1-hydroxypropyl-ThPP + lipoamide <-> S-Succinyldihydrolipoamide + Thiamine diphosphate  (cytosol)
   Genes: 1217628.3.738_11.peg or 1217628.3.739_12.peg or 1217628.3.740_13.peg

3. 2-oxoglutarate dehydrogenase, EC 1.2.4.2
   2-Oxoglutarate + H+ + Thiamine diphosphate -> 3-Carboxy-1-hydroxypropyl-ThPP + CO2  (cytosol)
   Genes: 1217628.3.738_11.peg or 1217628.3.739_12.peg or 1217628.3.740_13.peg

4. aconitase (half-reaction A, Citrate hydro-lyase), EC 4.2.1.3
   Citrate <-> cis-Aconitate + H2O  (cytosol)
   Genes: F915_RS12305 or (F915_RS12305 and F915_RS20485)

5. aconitase (half-reaction B, Isocitrate hydro-lyase), EC 4.2.1.3
   cis-Aconitate + H2O <-> Isocitrate  (cytosol)
   Genes: F915_RS12305 or (F915_RS12305 and F915_RS20485)

6. Isocitrate Dehydrogenase (NADP), EC 1.1.1.42
   Isocitrate + NADP+ -> 2-Oxoglutarate + CO2 + NADPH  (cytosol)
   Genes: 1217628.3.956_10.peg or 1217628.3.956_10.peg

7. Isocitrate lyase, EC 4.1.3.1
   Isocitrate -> glyoxylate + Succinate  (cytosol)
   Genes: 1217628.3.2570_41.peg

8. succinate dehydrogenase
   FAD + Succinate -> FADH2 + Fumarate  (cytosol)

9. fumarate reductase, EC 1.3.99.1
   Fumarate + Ubiquinol-8 -> Ubiquinone-8 + Succinate  (cytosol)

10. succinate dehydrogenase (irreversible), EC 1.3.5.2
   Ubiquinone-8 + Succinate -> Fumarate + Ubiquinol-8  (cytosol)
   Genes: 1217628.3.733_29.peg or 1217628.3.734_33.peg

11. Fumarase, EC 4.2.1.2
   Fumarate + H2O <-> L-malate  (cytosol)
   Genes: 1217628.3.1474_36.peg or 1217628.3.3007_34.peg

12. (S)-Malate:FAD oxidoreductase, irreversible
   FAD + L-malate -> FADH2 + Oxaloacetate  (cytosol)
   Genes: F915_RS18960

13. citrate synthase, EC 2.3.3.1, 2.3.3.16, 2.3.3.3
   Acetyl-CoA + H2O + Oxaloacetate -> Citrate + CoA + H+  (cytosol)

14. Oxaloacetate synthase, reversible, EC 2.3.3.1, 2.3.3.3, 4.1.3.7
   Citrate + CoA + H+ <-> Acetyl-CoA + H2O + Oxaloacetate  (cytosol)
   Genes: 1217628.3.732.peg

15. Malate Dehydrogenase, EC 1.1.1.299, 1.1.1.37
   L-malate + NAD+ <-> H+ + NADH + Oxaloacetate  (cytosol)
   Genes: 1217628.3.478_38.peg

16. Malate dehydrogenase (ubiquinone 8 as acceptor), EC 1.1.5.4
   L-malate + Ubiquinone-8 -> Oxaloacetate + Ubiquinol-8  (cytosol)
   Genes: 1217628.3.2657_40.peg

17. Malate dehydrogenase (menaquinone 8 as acceptor), EC 1.1.5.4
   L-malate + Menaquinone 8 -> Menaquinol 8 + Oxaloacetate  (cytosol)
   Genes: 1217628.3.2657_40.peg

18. malic enzyme (NAD), EC 1.1.1.38
   L-malate + NAD+ -> CO2 + NADH + Pyruvate  (cytosol)
   Genes: F915_RS22335

19. succinate dehydrogenase (irreversible) (menaquinone8)
   Menaquinone 8 + Succinate -> Fumarate + Menaquinol 8  (cytosol)
   Genes: 1217628.3.733_29.peg or 1217628.3.734_33.peg

20. succinyl-CoA synthetase (ADP-forming), EC 6.2.1.5
   ATP + CoA + Succinate <-> ADP + phosphate + Succinyl-CoA  (cytosol)
   Genes: 1217628.3.741_21.peg or 1217628.3.742_20.peg

21. succinyl-CoA:enzyme N6-(dihydrolipoyl)lysine S-succinyltransferase, irreversible
   dihydrolipoamide + Succinyl-CoA -> S-Succinyldihydrolipoamide + CoA  (cytosol)
   Genes: 1217628.3.738_11.peg or 1217628.3.739_12.peg or 1217628.3.740_13.peg